pyridoxal 5'-phosphate salvage II (plants) in an organism or community that the file does not name
Subsystem of output_pathwaytools_UTI89 (PaulineGHG/aucomana), a genome-scale metabolic model of an organism or community that the file does not name. It holds 5 reactions and 3 genes.

- ATP + pyridoxine => H+ + ADP + pyridoxine 5'-phosphate in the cytosol. pyridoxine kinase, encoded by (UTI89_C1827) or (UTI89_C2752).
- dioxygen + pyridoxine 5'-phosphate => hydrogen peroxide + pyridoxal 5'-phosphate in the cytosol. pyridoxamine 5'-phosphate oxidase, encoded by UTI89_C1829.
- ATP + pyridoxamine => H+ + ADP + pyridoxamine 5'-phosphate in the cytosol. pyridoxine kinase, encoded by (UTI89_C1827) or (UTI89_C2752).
- dioxygen + H2O + pyridoxamine 5'-phosphate => ammonium + hydrogen peroxide + pyridoxal 5'-phosphate in the cytosol. pyridoxamine 5'-phosphate oxidase, encoded by UTI89_C1829.
- pyridoxal + ATP => pyridoxal 5'-phosphate + H+ + ADP in the cytosol. pyridoxine kinase, encoded by (UTI89_C1827) or (UTI89_C2752).